(5Z)-dodecenoate biosynthesis II in an organism or community that the file does not name
Subsystem of MAGs_co_5657 (ParkinsonLab/ChickenGIT_modeling), a genome-scale metabolic model of an organism or community that the file does not name. It holds 57 reactions and 5 genes.

1. Dodecanoyl-[acyl-carrier protein]:malonyl-CoA C-acyltransferase(decarboxylating, oxoacyl- and enoyl-reducing), EC 1.3.1.9
   H+ + NADH + (2E)-Dodecenoyl-[acp] -> NAD + Dodecanoyl-ACP  (cytosol)
   Genes: MAGs_co_5657_fna2_19221_18301 or MAGs_co_5657_fna4_49994_49233

2. dodecanoyl-[acyl-carrier-protein]:malonyl-[acyl-carrier-protein] C-acyltransferase (decarboxylating), EC 2.3.1.179, 2.3.1.41
   H+ + Dodecanoyl-ACP + Malonyl-acyl-carrierprotein- -> CO2 + 3-oxotetradecanoyl-acp + ACP  (cytosol)
   Genes: MAGs_co_5657_fna12_4478_5752 or MAGs_co_5657_fna2_19221_18301 or MAGs_co_5657_fna5_27009_27977

3. (3R)-3-Hydroxytetradecanoyl-[acyl-carrier-protein]:NADP+ oxidoreductase, EC 1.1.1.100
   NADP + HMA <-> H+ + NADPH + 3-oxotetradecanoyl-acp  (cytosol)
   Genes: MAGs_co_5657_fna2_18252_17521 or MAGs_co_5657_fna2_19221_18301

4. (3R)-3-Hydroxybutanoyl-[acyl-carrier-protein] hydro-lyase, EC 4.2.1.59, 4.2.1.58, 4.2.1.60, 4.2.1.61
   (R)-3-Hydroxybutanoyl-[acyl-carrier protein] -> H2O + But-2-enoyl-[acyl-carrier protein]  (cytosol)

5. Butyryl-[acyl-carrier protein]:malonyl-CoA C-acyltransferase(decarboxylating, oxoacyl- and enoyl-reducing), EC 1.3.1.9
   H+ + NADH + But-2-enoyl-[acyl-carrier protein] -> NAD + Butyryl-ACP  (cytosol)
   Genes: MAGs_co_5657_fna2_19221_18301 or MAGs_co_5657_fna4_49994_49233

6. butyryl-[acyl-carrier protein]:malonyl-[acyl-carrier-protein] C-acyltransferase (decarboxylating), EC 2.3.1.179, 2.3.1.41
   H+ + Butyryl-ACP + Malonyl-acyl-carrierprotein- -> CO2 + 3-Oxohexanoyl-[acp] + ACP  (cytosol)
   Genes: MAGs_co_5657_fna12_4478_5752 or MAGs_co_5657_fna2_19221_18301 or MAGs_co_5657_fna5_27009_27977

7. (3R)-3-Hydroxyhexanoyl-[acyl-carrier-protein]:NADP+ oxidoreductase, EC 1.1.1.100
   NADP + D-3-Hydroxyhexanoyl-[acp] <-> H+ + NADPH + 3-Oxohexanoyl-[acp]  (cytosol)
   Genes: MAGs_co_5657_fna2_18252_17521 or MAGs_co_5657_fna2_19221_18301

8. 3-hydroxyacyl-[acyl-carrier-protein] dehydratase (n-C4:0), EC 4.2.1.59, 4.2.1.58, 4.2.1.60, 4.2.1.61
   (R)-3-Hydroxyacyl-[acyl-carrier protein] <-> H2O + But-2-enoyl-[acyl-carrier protein]  (cytosol)

9. (3R)-3-Hydroxybutanoyl-[acyl-carrier-protein] hydro-lyase, EC 2.3.1.85, 2.3.1.86
   D-3-Hydroxyhexanoyl-[acp] <-> H2O + (2E)-Hexenoyl-[acp]  (cytosol)
   Genes: MAGs_co_5657_fna2_19221_18301

10. Hexanoyl-[acyl-carrier protein]:malonyl-CoA C-acyltransferase(decarboxylating, oxoacyl- and enoyl-reducing), EC 1.3.1.9
   H+ + NADH + (2E)-Hexenoyl-[acp] -> NAD + Hexanoyl-ACP  (cytosol)
   Genes: MAGs_co_5657_fna2_19221_18301 or MAGs_co_5657_fna4_49994_49233

11. hexanoyl-[acyl-carrier protein]:malonyl-[acyl-carrier-protein] C-acyltransferase (decarboxylating), EC 2.3.1.179, 2.3.1.41
   H+ + Hexanoyl-ACP + Malonyl-acyl-carrierprotein- -> CO2 + 3-oxooctanoyl-acp + ACP  (cytosol)
   Genes: MAGs_co_5657_fna12_4478_5752 or MAGs_co_5657_fna2_19221_18301 or MAGs_co_5657_fna5_27009_27977

12. (3R)-3-Hydroxyoctanoyl-[acyl-carrier-protein]:NADP+ oxidoreductase, EC 1.1.1.100
   NADP + (R)-3-Hydroxyoctanoyl-[acyl-carrier protein] <-> H+ + NADPH + 3-oxooctanoyl-acp  (cytosol)
   Genes: MAGs_co_5657_fna2_18252_17521 or MAGs_co_5657_fna2_19221_18301

13. (3R)-3-Hydroxypalmitoyl-[acyl-carrier-protein] hydro-lyase, EC 2.3.1.85, 2.3.1.86
   R-3-hydroxypalmitoyl-acyl-carrierprotein- <-> H2O + (2E)-Hexadecenoyl-[acp]  (cytosol)
   Genes: MAGs_co_5657_fna2_19221_18301

14. Hexadecanoyl-[acyl-carrier protein]:malonyl-CoA C-acyltransferase(decarboxylating, oxoacyl- and enoyl-reducing), EC 1.3.1.9
   H+ + NADH + (2E)-Hexadecenoyl-[acp] -> NAD + hexadecanoyl-acp  (cytosol)
   Genes: MAGs_co_5657_fna2_19221_18301 or MAGs_co_5657_fna4_49994_49233

15. trans hexadecenoyl-[acp] reductase, EC 1.3.1.9
   H+ + NADH + (2E)-Hexadecenoyl-[acp] -> NAD + Palmitoyl-ACP  (cytosol)
   Genes: MAGs_co_5657_fna4_49994_49233

16. 3-oxoacyl-[acyl-carrier-protein] synthase (n-C18:0), EC 2.3.1.179, 2.3.1.41
   H+ + Malonyl-acyl-carrierprotein- + Palmitoyl-ACP -> CO2 + ACP + 3-Oxooctadecanoyl-[acyl-carrier protein]  (cytosol)
   Genes: MAGs_co_5657_fna12_4478_5752

17. 3-oxoacyl-[acyl-carrier-protein] reductase (n-C18:0), EC 1.1.1.100
   H+ + NADPH + 3-Oxooctadecanoyl-[acyl-carrier protein] <-> NADP + R-3-Hydroxyoctadecanoyl-acyl-carrierprotein-  (cytosol)
   Genes: MAGs_co_5657_fna2_18252_17521

18. 3-hydroxyacyl-[acyl-carrier-protein] dehydratase (n-C18:0), EC 4.2.1.59, 4.2.1.58, 4.2.1.60, 4.2.1.61
   R-3-Hydroxyoctadecanoyl-acyl-carrierprotein- -> H2O + trans-octadec-2-enoyl-[acyl-carrier protein]  (cytosol)

19. (3R)-3-Hydroxybutanoyl-[acyl-carrier-protein] hydro-lyase, EC 2.3.1.85, 2.3.1.86
   (R)-3-Hydroxyoctanoyl-[acyl-carrier protein] -> H2O + (2E)-Octenoyl-[acp]  (cytosol)
   Genes: MAGs_co_5657_fna2_19221_18301

20. Octanoyl-[acyl-carrier protein]:malonyl-CoA C-acyltransferase(decarboxylating, oxoacyl- and enoyl-reducing), EC 1.3.1.9
   H+ + NADH + (2E)-Octenoyl-[acp] -> NAD + Octanoyl-ACP  (cytosol)
   Genes: MAGs_co_5657_fna2_19221_18301 or MAGs_co_5657_fna4_49994_49233

21. Octanoyl-[acyl-carrier protein]:malonyl-[acyl-carrier-protein] C-acyltransferase (decarboxylating), EC 2.3.1.179, 2.3.1.41
   H+ + Octanoyl-ACP + Malonyl-acyl-carrierprotein- -> CO2 + 3-oxodecanoyl-acp + ACP  (cytosol)
   Genes: MAGs_co_5657_fna12_4478_5752 or MAGs_co_5657_fna2_19221_18301 or MAGs_co_5657_fna5_27009_27977

22. (3R)-3-Hydroxydecanoyl-[acyl-carrier-protein]:NADP+ oxidoreductase, EC 1.1.1.100
   H+ + NADPH + 3-oxodecanoyl-acp -> NADP + (R)-3-Hydroxydecanoyl-[acyl-carrier protein]  (cytosol)
   Genes: MAGs_co_5657_fna2_18252_17521 or MAGs_co_5657_fna2_19221_18301

23. (3R)-3-Hydroxybutanoyl-[acyl-carrier-protein] hydro-lyase, EC 2.3.1.85, 2.3.1.86
   (R)-3-Hydroxydecanoyl-[acyl-carrier protein] <-> H2O + (2E)-Decenoyl-[acp]  (cytosol)
   Genes: MAGs_co_5657_fna2_19221_18301

24. Decanoyl-[acyl-carrier protein]:malonyl-CoA C-acyltransferase(decarboxylating, oxoacyl- and enoyl-reducing), EC 1.3.1.9
   H+ + NADH + (2E)-Decenoyl-[acp] -> NAD + Decanoyl-ACP  (cytosol)
   Genes: MAGs_co_5657_fna2_19221_18301 or MAGs_co_5657_fna4_49994_49233

25. Decanoyl-[acyl-carrier protein]:malonyl-[acyl-carrier-protein] C-acyltransferase (decarboxylating), EC 2.3.1.179, 2.3.1.41
   H+ + Decanoyl-ACP + Malonyl-acyl-carrierprotein- -> CO2 + 3-oxododecanoyl-acp + ACP  (cytosol)
   Genes: MAGs_co_5657_fna12_4478_5752 or MAGs_co_5657_fna2_19221_18301 or MAGs_co_5657_fna5_27009_27977

26. (3R)-3-Hydroxydodecanoyl-[acyl-carrier-protein]:NADP+ oxidoreductase, EC 1.1.1.100
   NADP + D-3-Hydroxydodecanoyl-[acp] <-> H+ + NADPH + 3-oxododecanoyl-acp  (cytosol)
   Genes: MAGs_co_5657_fna2_18252_17521 or MAGs_co_5657_fna2_19221_18301

27. (3R)-3-Hydroxypalmitoyl-[acyl-carrier-protein] hydro-lyase, EC 2.3.1.85, 2.3.1.86
   HMA <-> H2O + (2E)-Tetradecenoyl-[acp]  (cytosol)
   Genes: MAGs_co_5657_fna2_19221_18301

28. Tetradecanoyl-[acyl-carrier protein]:malonyl-CoA C-acyltransferase(decarboxylating, oxoacyl- and enoyl-reducing), EC 1.3.1.9
   H+ + NADH + (2E)-Tetradecenoyl-[acp] -> NAD + Myristoyl-ACP  (cytosol)
   Genes: MAGs_co_5657_fna2_19221_18301 or MAGs_co_5657_fna4_49994_49233

29. Tetradecanoyl-[acyl-carrier protein]:malonyl-[acyl-carrier-protein] C-acyltransferase (decarboxylating), EC 2.3.1.179, 2.3.1.41
   H+ + Myristoyl-ACP + Malonyl-acyl-carrierprotein- -> CO2 + 3-oxohexadecanoyl-acp + ACP  (cytosol)
   Genes: MAGs_co_5657_fna12_4478_5752 or MAGs_co_5657_fna2_19221_18301 or MAGs_co_5657_fna5_27009_27977

30. (3R)-3-Hydroxypalmitoyl-[acyl-carrier-protein]:NADP+ oxidoreductase, EC 1.1.1.100
   NADP + R-3-hydroxypalmitoyl-acyl-carrierprotein- <-> H+ + NADPH + 3-oxohexadecanoyl-acp  (cytosol)
   Genes: MAGs_co_5657_fna2_18252_17521 or MAGs_co_5657_fna2_19221_18301

31. (3R)-3-Hydroxybutanoyl-[acyl-carrier protein]:NADP+ oxidoreductase, EC 1.1.1.100
   NADP + (R)-3-Hydroxybutanoyl-[acyl-carrier protein] <-> H+ + NADPH + Acetoacetyl-ACP  (cytosol)
   Genes: MAGs_co_5657_fna2_18252_17521 or MAGs_co_5657_fna2_19221_18301

32. acyl-[acyl-carrier-protein]:NAD+ oxidoreductase, EC 1.3.1.9
   H+ + NADH + trans-2,3-Dehydroacyl-[acyl-carrier protein] -> NAD + Acyl-[acyl-carrier protein]  (cytosol)
   Genes: MAGs_co_5657_fna4_49994_49233

33. (3R)-3-Hydroxypalmitoyl-[acyl-carrier protein] hydro-lyase, EC 4.2.1.59, 4.2.1.58, 4.2.1.60, 4.2.1.61
   R-3-hydroxypalmitoyl-acyl-carrierprotein- <-> H2O + 2-Hexadecenoyl-[acyl-carrier protein]  (cytosol)

34. rxn07579, EC 1.3.1.9
   H+ + NADH + (2E)-Octadecenoyl-[acp] -> NAD + Stearoyl-[acyl-carrier protein]  (cytosol)
   Genes: MAGs_co_5657_fna4_49994_49233

35. 3-oxoacyl-[acyl-carrier-protein] synthase (n-C12:1), EC 2.3.1.179, 2.3.1.41
   H+ + Malonyl-acyl-carrierprotein- + cis-dec-3-enoyl-[acyl-carrier protein] -> CO2 + ACP + 3-oxo-cis-dodec-5-enoyl-[acyl-carrier protein]  (cytosol)
   Genes: MAGs_co_5657_fna12_4478_5752

36. 3-oxoacyl-[acyl-carrier-protein] reductase (n-C12:1), EC 1.1.1.100
   H+ + NADPH + 3-oxo-cis-dodec-5-enoyl-[acyl-carrier protein] <-> NADP + (R)-3-hydroxy-cis-dodec-5-enoyl-[acyl-carrier protein]  (cytosol)
   Genes: MAGs_co_5657_fna2_18252_17521

37. 3-hydroxyacyl-[acyl-carrier-protein] dehydratase (n-C12:1), EC 4.2.1.59, 4.2.1.58, 4.2.1.60, 4.2.1.61
   (R)-3-hydroxy-cis-dodec-5-enoyl-[acyl-carrier protein] -> H2O + trans-3-cis-5-dodecenoyl-[acyl-carrier protein]  (cytosol)

38. enoyl-[acyl-carrier-protein] reductase (NADH) (n-C12:1), EC 1.3.1.9
   H+ + NADH + trans-3-cis-5-dodecenoyl-[acyl-carrier protein] <-> NAD + cis-dodec-5-enoyl-[acyl-carrier protein]  (cytosol)
   Genes: MAGs_co_5657_fna4_49994_49233

39. 3-oxoacyl-[acyl-carrier-protein] synthase (n-C14:1), EC 2.3.1.179, 2.3.1.41
   H+ + Malonyl-acyl-carrierprotein- + cis-dodec-5-enoyl-[acyl-carrier protein] -> CO2 + ACP + 3-oxo-cis-myristol-7-eoyl-[acyl-carrier protein]  (cytosol)
   Genes: MAGs_co_5657_fna12_4478_5752

40. 3-oxoacyl-[acyl-carrier-protein] reductase (n-C14:1), EC 1.1.1.100
   H+ + NADPH + 3-oxo-cis-myristol-7-eoyl-[acyl-carrier protein] <-> NADP + (R)-3-hydroxy-cis-myristol-7-eoyl-[acyl-carrier protein]  (cytosol)
   Genes: MAGs_co_5657_fna2_18252_17521

41. 3-hydroxyacyl-[acyl-carrier-protein] dehydratase (n-C14:1), EC 4.2.1.59, 4.2.1.58, 4.2.1.60, 4.2.1.61
   (R)-3-hydroxy-cis-myristol-7-eoyl-[acyl-carrier protein] -> H2O + trans-3-cis-7-myristoleoyl-[acyl-carrier protein]  (cytosol)

42. enoyl-[acyl-carrier-protein] reductase (NADH) (n-C14:1), EC 1.3.1.9
   H+ + NADH + trans-3-cis-7-myristoleoyl-[acyl-carrier protein] <-> NAD + Tetradecenoyl-ACP  (cytosol)
   Genes: MAGs_co_5657_fna4_49994_49233

43. 3-oxoacyl-[acyl-carrier-protein] synthase (n-C16:1), EC 2.3.1.179, 2.3.1.41
   H+ + Malonyl-acyl-carrierprotein- + Tetradecenoyl-ACP -> CO2 + ACP + 3-oxo-cis-palm-9-eoyl-[acyl-carrier protein]  (cytosol)
   Genes: MAGs_co_5657_fna12_4478_5752

44. 3-oxoacyl-[acyl-carrier-protein] reductase (n-C16:1), EC 1.1.1.100
   H+ + NADPH + 3-oxo-cis-palm-9-eoyl-[acyl-carrier protein] <-> NADP + (R)-3-hydroxy-cis-palm-9-eoyl-[acyl-carrier protein]  (cytosol)
   Genes: MAGs_co_5657_fna2_18252_17521

45. 3-hydroxyacyl-[acyl-carrier-protein] dehydratase (n-C16:1), EC 4.2.1.59, 4.2.1.58, 4.2.1.60, 4.2.1.61
   (R)-3-hydroxy-cis-palm-9-eoyl-[acyl-carrier protein] -> H2O + trans-3-cis-9-palmitoleoyl-[acyl-carrier protein]  (cytosol)

46. enoyl-[acyl-carrier-protein] reductase (NADH) (n-C16:1), EC 1.3.1.9
   H+ + NADH + trans-3-cis-9-palmitoleoyl-[acyl-carrier protein] <-> NAD + Hexadecenoyl-ACP  (cytosol)
   Genes: MAGs_co_5657_fna4_49994_49233

47. 3-oxoacyl-[acyl-carrier-protein] synthase (n-C18:1), EC 2.3.1.179, 2.3.1.41
   H+ + Malonyl-acyl-carrierprotein- + Hexadecenoyl-ACP -> CO2 + ACP + 3-oxo-cis-vacc-11-enoyl-[acyl-carrier protein]  (cytosol)
   Genes: MAGs_co_5657_fna12_4478_5752

48. 3-oxoacyl-[acyl-carrier-protein] reductase (n-C18:1), EC 1.1.1.100
   H+ + NADPH + 3-oxo-cis-vacc-11-enoyl-[acyl-carrier protein] <-> NADP + (R)-3-hydroxy-cis-vacc-11-enoyl-[acyl-carrier protein]  (cytosol)
   Genes: MAGs_co_5657_fna2_18252_17521

49. 3-hydroxyacyl-[acyl-carrier-protein] dehydratase (n-C18:1), EC 4.2.1.59, 4.2.1.58, 4.2.1.60, 4.2.1.61
   (R)-3-hydroxy-cis-vacc-11-enoyl-[acyl-carrier protein] -> H2O + trans-3-cis-11-vacceoyl-[acyl-carrier protein]  (cytosol)

50. enoyl-[acyl-carrier-protein] reductase (NADH) (n-C18:1), EC 1.3.1.9
   H+ + NADH + trans-3-cis-11-vacceoyl-[acyl-carrier protein] <-> NAD + Octadecenoyl-ACP  (cytosol)
   Genes: MAGs_co_5657_fna4_49994_49233

51. b-ketoacyl synthetase (Iso-C14:0), EC 2.3.1.179, 2.3.1.41
   12 H+ + 8 NADPH + 4 Malonyl-acyl-carrierprotein- + Iso-C6:0 ACP -> 4 H2O + 4 CO2 + 8 NADP + 4 ACP + Iso-C14:0 ACP  (cytosol)
   Genes: MAGs_co_5657_fna12_4478_5752

52. b-ketoacyl synthetase (Iso-C15:0), EC 2.3.1.179, 2.3.1.41
   12 H+ + 8 NADPH + 4 Malonyl-acyl-carrierprotein- + Iso-C7:0 ACP -> 4 H2O + 4 CO2 + 8 NADP + 4 ACP + iso-C15:0 ACP  (cytosol)
   Genes: MAGs_co_5657_fna12_4478_5752

53. b-ketoacyl synthetase (C15:0), EC 2.3.1.179, 2.3.1.41
   15 H+ + 10 NADPH + 5 Malonyl-acyl-carrierprotein- + Fatty Acid (n-C5:0 ACP) -> 5 H2O + 5 CO2 + 10 NADP + 5 ACP + pentadecanoyl-ACP (n-C15:0ACP)  (cytosol)
   Genes: MAGs_co_5657_fna12_4478_5752

54. b-ketoacyl synthetase (Iso-C16:0), EC 2.3.1.179, 2.3.1.41
   15 H+ + 10 NADPH + 5 Malonyl-acyl-carrierprotein- + Iso-C6:0 ACP -> 5 H2O + 5 CO2 + 10 NADP + 5 ACP + Iso-C16:0 ACP  (cytosol)
   Genes: MAGs_co_5657_fna12_4478_5752

55. b-ketoacyl synthetase (C17:0), EC 2.3.1.179, 2.3.1.41
   18 H+ + 12 NADPH + 6 Malonyl-acyl-carrierprotein- + Fatty Acid (n-C5:0 ACP) -> 6 H2O + 6 CO2 + 12 NADP + 6 ACP + heptadecanoyl-ACP (n-C17:0ACP)  (cytosol)
   Genes: MAGs_co_5657_fna12_4478_5752

56. MALONYL-ACPDECARBOX-RXN, EC 2.3.1.179, 2.3.1.41
   H+ + Malonyl-acyl-carrierprotein- -> CO2 + Acetyl-ACP  (cytosol)
   Genes: MAGs_co_5657_fna12_4478_5752

57. Acyl-[acyl-carrier-protein]:malonyl-[acyl-carrier-protein] C-acyltransferase (decarboxylating), EC 2.3.1.179, 2.3.1.41
   H+ + Malonyl-acyl-carrierprotein- + Acetyl-ACP -> CO2 + Acetoacetyl-ACP + ACP  (cytosol)
   Genes: MAGs_co_5657_fna12_4478_5752 or MAGs_co_5657_fna2_19221_18301 or MAGs_co_5657_fna5_27009_27977